Histidine Biosynthesis (SMP0644363)

Organism: Campylobacter coli JV20
Category: Metabolite Pathway / Metabolic
Propagated by homology from SMP0000830

Description
Histidine biosynthesis starts with a product of PRPP biosynthesis pathway, phosphoribosyl pyrophosphate which interacts with a hydrogen ion through an ATP phosphoribosyltransferase resulting in an pyrophosphate and a phosphoribosyl-ATP. The phosphoribosyl-ATP interacts with water through a phosphoribosyl-AMP cyclohydrolase / phosphoribosyl-ATP pyrophosphatase resulting in the release of pyrophosphate, hydrogen ion and a phosphoribosyl-AMP. The same enzyme proceeds to interact with phosphoribosyl-AMP and water resulting in a 1-(5'-Phosphoribosyl)-5-amino-4-imidazolecarboxamide. The product is then isomerized by a N-(5'-phospho-L-ribosyl-formimino)-5-amino-1-(5'-phosphoribosyl)-4-imidazolecarboxamide isomerase resulting in a PhosphoribosylformiminoAICAR-phosphate, which reacts with L-glutamine through an imidazole glycerol phosphate synthase resulting in a L-glutamic acid, hydrogen ion, 5-aminoimidazole-4-carboxamide and a D-erythro-imidazole-glycerol-phosphate. D-erythro-imidazole-glycerol-phosphate reacts with a imidazoleglycerol-phosphate dehydratase / histidinol-phosphatase, dehydrating the compound and resulting in a imidazole acetol-phosphate. Next, imidazole acetol-phosphate reacts with L-glutamic acid through a histidinol-phosphate aminotransferase, releasing oxoglutaric acid and L-histidinol-phosphate. The latter compound interacts with water and a imidazoleglycerol-phosphate dehydratase / histidinol-phosphatase resulting in L-histidinol and phosphate. L-histidinol interacts with a NAD-driven histidinol dehydrogenase resulting in a Histidinal. Histidinal in turn reacts with water in a NAD driven histidinal dehydrogenase resulting in L-Histidine. L-Histidine then represses ATP phosphoribosyltransferase, regulation its own biosynthesis.